One subsystem of Path2Models BMID000000140648, a genome-scale metabolic model of Rickettsia amblyommii (strain GAT-30V): 2 reactions and 1 gene.
The model assigns no subsystems; reactions are grouped by the KEGG pathway of their KEGG reaction, so a group may be only a fragment of its pathway. Arrows are two-way because the pipeline did not curate directions.

- H(+) + NADH(2-) + 3-oxoadipyl-CoA(5-) ⇌ 3-hydroxyadipyl-CoA + NAD(+) in the intracellular. (S)-3-hydroxyacyl-CoA:NAD+ oxidoreductase (EC 1.1.1.157, 1.1.1.35), encoded by MCE_04950. KEGG R06941.
- H2O + 2,3-didehydroadipoyl-CoA ⇌ 3-hydroxyadipyl-CoA in the intracellular. (3S)-3-hydroxyacyl-CoA hydro-lyase (EC 4.2.1.17), encoded by MCE_04950. KEGG R06942.

Subsystem: Caprolactam degradation